Citric Acid Cycle in an organism or community that the file does not name
Subsystem of carveme_model (C-CoMP-STC/GEM-mit1002), a genome-scale metabolic model of an organism or community that the file does not name. It holds 5 reactions and 3 genes.
The model file names no subsystems; reactions are grouped by the subsystem or pathway that their identifiers have in BiGG, VMH, KEGG or MetaCyc, so a group may be only a fragment of its pathway.

1. 2-Oxogluterate dehydrogenase (AKGDH), EC 1.2.1.52, 1.2.4.2, 1.8.1.4, 2.3.1.61
   2-Oxoglutarate + CoA + NAD+ → CO2 + NADH + Succinyl-CoA  (cytosol)
   Genes: anvio_prot_seqs_2898

2. Fumarase (FUM), EC 4.2.1.2
   Fumarate + H2O ⇌ L-Malate  (cytosol)
   Genes: anvio_prot_seqs_1930

3. Citrate lyase (CITL), EC 4.1.3.6
   Citrate → Acetate + Oxaloacetate  (cytosol)

4. Citrate synthase (CS), EC 2.3.3.1, 2.3.3.16, 2.3.3.3
   Acetyl-CoA + H2O + Oxaloacetate → Citrate + CoA + H+  (cytosol)
   Genes: anvio_prot_seqs_1864

5. Aconitate hydratase (ACONT), EC 4.2.1.3
   Citrate ⇌ Isocitrate  (cytosol)